AGORA2 Helicobacter pylori NQ1707: Pentose phosphate pathway
Organism: Helicobacter pylori NQ1707
19 reactions and 21 genes.
Reactions are grouped by the subsystem they have in other AGORA2 strains.

1. arabinose isomerase (ARABI), EC 5.3.1.3
   D-Arabinose <=> D-ribulose  (cytoplasm)

2. D-ribulokinase (reversible) (RBK_Dr), EC 2.7.1.16, 2.7.1.47
   ATP + D-ribulose <=> ADP + proton + D-ribulose 5-phosphate(2-)  (cytoplasm)
   Genes: HPNQ1707_RS07465

3. Ribulose 5-Phosphate 3-Epimerase (RPE), EC 5.1.3.1
   D-ribulose 5-phosphate(2-) <=> D-xylulose 5-phosphate(2-)  (cytoplasm)
   Genes: WP_000861477.1 or HPNQ1707_RS08195

4. D-xylulose-5-phosphate:thiamin diphosphate glycolaldehydetransferase (TDPGAT)
   proton + Thiamine diphosphate + D-xylulose 5-phosphate(2-) <=> alpha,beta-Dihydroxyethyl-ThDP + Glyceraldehyde 3-phosphate  (cytoplasm)
   Genes: WP_001991980.1

5. Transaldolase (TALA), EC 2.2.1.2
   Glyceraldehyde 3-phosphate + Sedoheptulose 7-phosphate <=> D-Erythrose 4-phosphate + D-Fructose 6-phosphate  (cytoplasm)
   Genes: WP_001155119.1 or HPNQ1707_RS07415

6. Sedoheptulose 1,7-bisphosphate D-glyceraldehyde-3-phosphate-lyase (FBA3), EC 4.1.2.13
   Sedoheptulose 1,7-bisphosphate <=> Dihydroxyacetone phosphate + D-Erythrose 4-phosphate  (cytoplasm)
   Genes: HPNQ1707_RS06050

7. Transketolase (TKT2), EC 2.2.1.1
   D-Erythrose 4-phosphate + D-xylulose 5-phosphate(2-) <=> D-Fructose 6-phosphate + Glyceraldehyde 3-phosphate  (cytoplasm)
   Genes: HPNQ1707_RS01145 or WP_001177258.1

8. Transketolase (TKT1), EC 2.2.1.1
   alpha-D-Ribose 5-phosphate + D-xylulose 5-phosphate(2-) <=> Glyceraldehyde 3-phosphate + Sedoheptulose 7-phosphate  (cytoplasm)
   Genes: HPNQ1707_RS01145 or WP_001177258.1

9. Ribose-5-Phosphate Isomerase (RPI), EC 5.3.1.6
   alpha-D-Ribose 5-phosphate <=> D-ribulose 5-phosphate(2-)  (cytoplasm)
   Genes: HPNQ1707_RS04100 or WP_001039851.1

10. beta-D-Glucose-6-phosphateNADP+ 1-oxoreductase (G6PBDH), EC 1.1.1.49
   beta-D-glucose 6-phosphate + Nicotinamide adenine dinucleotide phosphate <=> 6-phospho-D-glucono-1,5-lactone + proton + Nicotinamide adenine dinucleotide phosphate - reduced  (cytoplasm)
   Genes: HPNQ1707_RS07695 or WP_000883629.1

11. Glucose 6-Phosphate Dehydrogenase (G6PDH2r), EC 1.1.1.363, 1.1.1.49
   D-Glucose 6-phosphate + Nicotinamide adenine dinucleotide phosphate <=> 6-phospho-D-glucono-1,5-lactone + proton + Nicotinamide adenine dinucleotide phosphate - reduced  (cytoplasm)
   Genes: HPNQ1707_RS07695 or WP_000883629.1

12. 6-Phosphogluconolactonase (PGL), EC 3.1.1.31
   6-phospho-D-glucono-1,5-lactone + Water => 6-Phospho-D-gluconate + proton  (cytoplasm)
   Genes: HPNQ1707_RS07700 or WP_000542159.1

13. 6-phosphogluconate dehydratase (EDD), EC 4.2.1.12
   6-Phospho-D-gluconate => 2-Dehydro-3-deoxy-D-gluconate 6-phosphate + Water  (cytoplasm)
   Genes: WP_001124054.1 or HPNQ1707_RS07690

14. 2-dehydro-3-deoxy-phosphogluconate aldolase (EDA), EC 4.1.2.14
   2-Dehydro-3-deoxy-D-gluconate 6-phosphate => Glyceraldehyde 3-phosphate + Pyruvate  (cytoplasm)

15. Glucose dehydrogenase (ubiquinone-8 as acceptor), periplasmatic (GLCDepp)
   D-glucose [periplasm] + Water [periplasm] + Ubiquinone-8 [cytoplasm] => D-gluconate [periplasm] + proton [periplasm] + Ubiquinol-8 [cytoplasm]

16. gluconokinase (GNK), EC 2.7.1.12
   ATP + D-gluconate => 6-Phospho-D-gluconate + ADP + proton  (cytoplasm)

17. Phosphopentomutase (PPM), EC 5.4.2.-, 5.4.2.2, 5.4.2.7
   alpha-D-Ribose 1-phosphate <=> alpha-D-Ribose 5-phosphate  (cytoplasm)
   Genes: WP_001172247.1 or HPNQ1707_RS02755

18. Phosphoribosylpyrophosphate Synthetase (PRPPS), EC 2.7.6.1
   ATP + alpha-D-Ribose 5-phosphate <=> AMP + proton + 5-Phospho-alpha-D-ribose 1-diphosphate  (cytoplasm)
   Genes: WP_025447279.1 or HPNQ1707_RS07855

19. 2-Deoxy-D-Ribose 1-Phosphate 1, 5-Phosphomutase Ec:5.4.2.7 (r0570)
   2-Deoxy-D-ribose 1-phosphate <=> 2-deoxy-D-ribose 5-phosphate(2-)  (cytoplasm)
   Genes: WP_001172247.1 or HPNQ1707_RS02755